Glycerophospholipid metabolism in Brucella melitensis bv. 1 str. 16M
Subsystem of KBase model GCF_000007125.1, a genome-scale metabolic model of Brucella melitensis bv. 1 str. 16M. It holds 104 reactions and 16 genes.
The model file names no subsystems; reactions are grouped by the subsystem or pathway that their identifiers have in BiGG, VMH, KEGG or MetaCyc, so a group may be only a fragment of its pathway.

1. Lysophospholipase L1 (2-acylglycerophosphoethanolamine, n-C16:1) (periplasm), EC 3.1.1.5
   H2O + 1-Acyl-sn-glycero-3-phosphoethanolamine hexadec-9-enoyl <-> H+ + Glycerophosphoethanolamine + hexadecenoate  (cytosol)
   Genes: BME_RS02760 or BME_RS10410

2. Lysophospholipase L2 (2-acylglycerophosphoethanolamine, n-C12:0), EC 3.1.1.5
   H2O + 2-Acyl-sn-glycero-3-phosphoethanolamine dodecanoyl <-> H+ + Glycerophosphoethanolamine + ddca  (cytosol)
   Genes: BME_RS02760 or BME_RS10410

3. Lysophospholipase L1 (2-acylglycerophosphoethanolamine, n-C18:1) (periplasm), EC 3.1.1.5
   H2O + L-2-Lysophosphatidylethanolamine <-> H+ + Glycerophosphoethanolamine + octadecenoate  (cytosol)
   Genes: BME_RS02760 or BME_RS10410

4. Lysophospholipase L2 (2-acylglycerophosphoethanolamine, n-C16:0), EC 3.1.1.5
   H2O + 2-Acyl-sn-glycero-3-phosphoethanolamine (n-C16:0) <-> H+ + Palmitate + Glycerophosphoethanolamine  (cytosol)
   Genes: BME_RS02760 or BME_RS10410

5. Lysophospholipase L1 (2-acylglycerophosphotidate, n-C16:0) (periplasm), EC 3.1.1.5
   H2O + 1-hexadecanoyl-sn-glycerol 3-phosphate <-> 2 H+ + Glycerol-3-phosphate + Palmitate  (cytosol)
   Genes: BME_RS02760 or BME_RS10410

6. Lysophospholipase L2 (2-acylglycerophosphotidate, n-C12:0), EC 3.1.1.5
   H2O + 2-dodecanoyl-sn-glycerol 3-phosphate <-> 2 H+ + Glycerol-3-phosphate + ddca  (cytosol)
   Genes: BME_RS02760 or BME_RS10410

7. Lysophospholipase L1 (2-acylglycerophosphotidate, n-C12:0) (periplasm), EC 3.1.1.5
   H2O + 1-dodecanoyl-sn-glycerol 3-phosphate <-> H+ + Glycerol-3-phosphate + ddca  (cytosol)
   Genes: BME_RS02760 or BME_RS10410

8. Lysophospholipase L2 (2-acylglycerophosphotidate, n-C18:1), EC 3.1.1.5
   H2O + 2-octadec-11-enoyl-sn-glycerol 3-phosphate <-> 2 H+ + Glycerol-3-phosphate + octadecenoate  (cytosol)
   Genes: BME_RS02760 or BME_RS10410

9. Lysophospholipase L1 (2-acylglycerophosphotidate, n-C18:1) (periplasm), EC 3.1.1.5
   H2O + 1-octadec-11-enoyl-sn-glycerol 3-phosphate <-> 2 H+ + Glycerol-3-phosphate + octadecenoate  (cytosol)
   Genes: BME_RS02760 or BME_RS10410

10. sn-Glycerol-3-phosphate:NADP+ 2-oxidoreductase, EC 1.1.1.94
   NADP + Glycerol-3-phosphate <-> NADPH + H+ + Glycerone-phosphate  (cytosol)
   Genes: BME_RS00825

11. sn-Glycerol-3-phosphate:NAD+ 2-oxidoreductase, EC 1.1.1.8, 1.1.1.94
   NAD + Glycerol-3-phosphate <-> NADH + H+ + Glycerone-phosphate  (cytosol)
   Genes: BME_RS00825

12. sn-Glycerol-3-phosphate:(acceptor) 2-oxidoreductase, EC 1.1.5.3, 1.1.99.5
   FAD + H+ + Glycerol-3-phosphate <-> Glycerone-phosphate + FADH2  (cytosol)
   Genes: glpD [BME_RS08680]

13. glycerol-3-phosphate acyltransferase (C18:0), EC 2.3.1.15
   H+ + Glycerol-3-phosphate + Octadecanoyl-ACP -> ACP + 1-octadecanoyl-sn-glycerol 3-phosphate  (cytosol)
   Genes: plsY [BME_RS13465] and plsX [BME_RS05945]

14. Lysophospholipase L1 (2-acylglycerophosphotidate, n-C18:0) (periplasm), EC 3.1.1.5
   H2O + 1-octadecanoyl-sn-glycerol 3-phosphate <-> H+ + Glycerol-3-phosphate + ocdca  (cytosol)
   Genes: BME_RS02760 or BME_RS10410

15. Phosphatidylglycerol synthase (n-C16:0), EC 2.7.8.5
   Glycerol-3-phosphate + CDP-1,2-dihexadecanoylglycerol <-> CMP + Phosphatidylglycerophosphate dihexadecanoyl  (cytosol)
   Genes: pgsA [BME_RS06305]

16. phosphatidylglycerol phosphate phosphatase (n-C16:0), EC 3.1.3.27
   H2O + Phosphatidylglycerophosphate dihexadecanoyl -> Phosphate + H+ + Phosphatidylglycerol dihexadecanoyl  (cytosol)
   Genes: lpxE [BME_RS06095] and BME_RS15560

17. Phosphatidylglycerol synthase (n-C18:1), EC 2.7.8.5
   Glycerol-3-phosphate + CDP-1,2-dioctadec-11-enoylglycerol <-> CMP + Phosphatidylglycerophosphate dioctadec-11-enoyl  (cytosol)
   Genes: pgsA [BME_RS06305]

18. phosphatidylglycerol phosphate phosphatase (n-C18:1), EC 3.1.3.27
   H2O + Phosphatidylglycerophosphate dioctadec-11-enoyl -> Phosphate + H+ + Phosphatidylglycerol dioctadec-11-enoyl  (cytosol)
   Genes: lpxE [BME_RS06095] and BME_RS15560

19. Lysophospholipase L2 (2-acylglycerophosphotidate, n-C18:0), EC 3.1.1.5
   H2O + 2-octadecanoyl-sn-glycerol 3-phosphate <-> 2 H+ + Glycerol-3-phosphate + ocdca  (cytosol)
   Genes: BME_RS02760 or BME_RS10410

20. Lysophospholipase L2 (2-acylglycerophosphotidate, n-C16:1), EC 3.1.1.5
   H2O + 2-hexadec-9-enoyl-sn-glycerol 3-phosphate <-> 2 H+ + Glycerol-3-phosphate + hexadecenoate  (cytosol)
   Genes: BME_RS02760 or BME_RS10410

21. glycerol-3-phosphate acyltransferase (C12:0), EC 2.3.1.15
   Glycerol-3-phosphate + Dodecanoyl-ACP -> ACP + 1-dodecanoyl-sn-glycerol 3-phosphate  (cytosol)
   Genes: plsY [BME_RS13465] and plsX [BME_RS05945]

22. 1-tetradecanoyl-sn-glycerol 3-phosphate O-acyltransferase (n-C12:0), EC 2.3.1.51
   H+ + Dodecanoyl-ACP + 1-dodecanoyl-sn-glycerol 3-phosphate -> ACP + 1,2-didodecanoyl-sn-glycerol 3-phosphate  (cytosol)
   Genes: olsA [BME_RS09790] and BME_RS00335

23. CDP-diacylglycerol synthetase (n-C12:0), EC 2.7.7.41
   CTP + 1,2-didodecanoyl-sn-glycerol 3-phosphate <-> PPi + H+ + CDP-1,2-didodecanoylglycerol  (cytosol)
   Genes: BME_RS04135

24. Phosphatidylserine syntase (n-C12:0), EC 2.7.8.8
   L-Serine + CDP-1,2-didodecanoylglycerol -> CMP + 2 H+ + phosphatidylserine didodecanoyl  (cytosol)
   Genes: pssA [BME_RS07440]

25. Phosphatidylserine decarboxylase (n-C12:0), EC 4.1.1.65
   2 H+ + phosphatidylserine didodecanoyl <-> CO2 + phosphatidylethanolamine didodecanoyl  (cytosol)
   Genes: BME_RS07445

26. Phosphatidylglycerol synthase (n-C12:0), EC 2.7.8.5
   Glycerol-3-phosphate + CDP-1,2-didodecanoylglycerol <-> CMP + Phosphatidylglycerophosphate didodecanoyl  (cytosol)
   Genes: pgsA [BME_RS06305]

27. phosphatidylglycerol phosphate phosphatase (n-C14:0), EC 3.1.3.27
   H2O + Phosphatidylglycerophosphate didodecanoyl -> Phosphate + H+ + Phosphatidylglycerol didodecanoyl  (cytosol)
   Genes: lpxE [BME_RS06095] and BME_RS15560

28. diacylglycerol kinase (n-C12:0), EC 2.7.1.107
   ATP + 1,2-Diacyl-sn-glycerol didodecanoyl <-> ADP + 1,2-didodecanoyl-sn-glycerol 3-phosphate  (cytosol)
   Genes: BME_RS04835

29. Phosphatidylglycerol synthase (n-C18:0), EC 2.7.8.5
   Glycerol-3-phosphate + CDP-1,2-dioctadecanoylglycerol <-> CMP + Phosphatidylglycerophosphate dioctadecanoyl  (cytosol)
   Genes: pgsA [BME_RS06305]

30. phosphatidylglycerol phosphate phosphatase (n-C18:0), EC 3.1.3.27
   H2O + Phosphatidylglycerophosphate dioctadecanoyl -> Phosphate + H+ + Phosphatidylglycerol dioctadecanoyl  (cytosol)
   Genes: lpxE [BME_RS06095] and BME_RS15560

31. Lysophospholipase L2 (2-acylglycerophosphotidate, n-C16:0), EC 3.1.1.5
   H2O + 2-hexadecanoyl-sn-glycerol 3-phosphate <-> 2 H+ + Glycerol-3-phosphate + Palmitate  (cytosol)
   Genes: BME_RS02760 or BME_RS10410

32. glycerol-3-phosphate acyltransferase (C14:0), EC 2.3.1.15
   Glycerol-3-phosphate + Myristoyl-ACP -> ACP + 1-tetradecanoyl-sn-glycerol 3-phosphate  (cytosol)
   Genes: plsY [BME_RS13465] and plsX [BME_RS05945]

33. 1-tetradecanoyl-sn-glycerol 3-phosphate O-acyltransferase (n-C14:0), EC 2.3.1.51
   H+ + Myristoyl-ACP + 1-tetradecanoyl-sn-glycerol 3-phosphate -> ACP + 1,2-ditetradecanoyl-sn-glycerol 3-phosphate  (cytosol)
   Genes: olsA [BME_RS09790] and BME_RS00335

34. CDP-diacylglycerol synthetase (n-C14:0), EC 2.7.7.41
   CTP + 1,2-ditetradecanoyl-sn-glycerol 3-phosphate <-> PPi + H+ + CDP-1,2-ditetradecanoylglycerol  (cytosol)
   Genes: BME_RS04135

35. Phosphatidylserine syntase (n-C14:0), EC 2.7.8.8
   L-Serine + CDP-1,2-ditetradecanoylglycerol -> CMP + 2 H+ + phosphatidylserine ditetradecanoyl  (cytosol)
   Genes: pssA [BME_RS07440]

36. Phosphatidylserine decarboxylase (n-C14:0), EC 4.1.1.65
   2 H+ + phosphatidylserine ditetradecanoyl <-> CO2 + phosphatidylethanolamine ditetradecanoyl  (cytosol)
   Genes: BME_RS07445

37. Phosphatidylglycerol synthase (n-C14:0), EC 2.7.8.5
   Glycerol-3-phosphate + CDP-1,2-ditetradecanoylglycerol <-> CMP + Phosphatidylglycerophosphate ditetradecanoyl  (cytosol)
   Genes: pgsA [BME_RS06305]

38. phosphatidylglycerol phosphate phosphatase (n-C14:0), EC 3.1.3.27
   H2O + Phosphatidylglycerophosphate ditetradecanoyl -> Phosphate + H+ + Phosphatidylglycerol ditetradecanoyl  (cytosol)
   Genes: lpxE [BME_RS06095] and BME_RS15560

39. diacylglycerol kinase (n-C14:0), EC 2.7.1.107
   ATP + 1,2-Diacyl-sn-glycerol ditetradecanoyl <-> ADP + 1,2-ditetradecanoyl-sn-glycerol 3-phosphate  (cytosol)
   Genes: BME_RS04835

40. Lysophospholipase L1 (2-acylglycerophosphotidate, n-C14:0) (periplasm), EC 3.1.1.5
   H2O + 1-tetradecanoyl-sn-glycerol 3-phosphate <-> H+ + Glycerol-3-phosphate + Myristic acid  (cytosol)
   Genes: BME_RS02760 or BME_RS10410

41. glycerol-3-phosphate acyltransferase (C18:1), EC 2.3.1.15
   2 H+ + Glycerol-3-phosphate + Octadecenoyl-ACP -> ACP + 1-octadec-11-enoyl-sn-glycerol 3-phosphate  (cytosol)
   Genes: plsY [BME_RS13465] and plsX [BME_RS05945]

42. 1-octadec-7-enoyl-sn-glycerol 3-phosphate O-acyltransferase (n-C18:1), EC 2.3.1.51
   H+ + Octadecenoyl-ACP + 1-octadec-11-enoyl-sn-glycerol 3-phosphate -> ACP + 1,2-dioctadec-11-enoyl-sn-glycerol 3-phosphate  (cytosol)
   Genes: olsA [BME_RS09790] and BME_RS00335

43. diacylglycerol kinase (n-C18:1), EC 2.7.1.107
   ATP + 1,2-Diacyl-sn-glycerol dioctadec-11-enoyl <-> ADP + 1,2-dioctadec-11-enoyl-sn-glycerol 3-phosphate  (cytosol)
   Genes: BME_RS04835

44. CDP-diacylglycerol synthetase (n-C18:1), EC 2.7.7.41
   CTP + 1,2-dioctadec-11-enoyl-sn-glycerol 3-phosphate <-> PPi + H+ + CDP-1,2-dioctadec-11-enoylglycerol  (cytosol)
   Genes: BME_RS04135

45. Phosphatidylserine syntase (n-C18:1), EC 2.7.8.8
   L-Serine + CDP-1,2-dioctadec-11-enoylglycerol -> CMP + 2 H+ + phosphatidylserine dioctadec-11-enoyl  (cytosol)
   Genes: pssA [BME_RS07440]

46. Phosphatidylserine decarboxylase (n-C18:1), EC 4.1.1.65
   2 H+ + phosphatidylserine dioctadec-11-enoyl <-> CO2 + phosphatidylethanolamine dioctadec-11-enoyl  (cytosol)
   Genes: BME_RS07445

47. Phosphatidylglycerol synthase (n-C14:1), EC 2.7.8.5
   Glycerol-3-phosphate + CDP-1,2-ditetradec-7-enoylglycerol <-> CMP + Phosphatidylglycerophosphate ditetradec-7-enoyl  (cytosol)
   Genes: pgsA [BME_RS06305]

48. phosphatidylglycerol phosphate phosphatase (n-C14:1), EC 3.1.3.27
   H2O + Phosphatidylglycerophosphate ditetradec-7-enoyl -> Phosphate + H+ + Phosphatidylglycerol ditetradec-7-enoyl  (cytosol)
   Genes: lpxE [BME_RS06095] and BME_RS15560

49. Lysophospholipase L2 (2-acylglycerophosphotidate, n-C14:0), EC 3.1.1.5
   H2O + 2-tetradecanoyl-sn-glycerol 3-phosphate <-> 2 H+ + Glycerol-3-phosphate + Myristic acid  (cytosol)
   Genes: BME_RS02760 or BME_RS10410

50. glycerol-3-phosphate acyltransferase (C14:1), EC 2.3.1.15
   2 H+ + Glycerol-3-phosphate + Tetradecenoyl-ACP -> ACP + 1-tetradec-7-enoyl-sn-glycerol 3-phosphate  (cytosol)
   Genes: plsY [BME_RS13465] and plsX [BME_RS05945]

51. Lysophospholipase L1 (2-acylglycerophosphotidate, n-C14:1) (periplasm), EC 3.1.1.5
   H2O + 1-tetradec-7-enoyl-sn-glycerol 3-phosphate -> 2 H+ + Glycerol-3-phosphate + tetradecenoate  (cytosol)
   Genes: BME_RS02760 or BME_RS10410

52. glycerol-3-phosphate acyltransferase (C16:1), EC 2.3.1.15
   2 H+ + Glycerol-3-phosphate + Hexadecenoyl-ACP -> ACP + 1-hexadec-9-enoyl-sn-glycerol 3-phosphate  (cytosol)
   Genes: plsY [BME_RS13465] and plsX [BME_RS05945]

53. 1-hexadec-7-enoyl-sn-glycerol 3-phosphate O-acyltransferase (n-C16:1), EC 2.3.1.51
   H+ + Hexadecenoyl-ACP + 1-hexadec-9-enoyl-sn-glycerol 3-phosphate -> ACP + 1,2-dihexadec-9-enoyl-sn-glycerol 3-phosphate  (cytosol)
   Genes: olsA [BME_RS09790] and BME_RS00335

54. CDP-diacylglycerol synthetase (n-C16:1), EC 2.7.7.41
   CTP + 1,2-dihexadec-9-enoyl-sn-glycerol 3-phosphate <-> PPi + H+ + CDP-1,2-dihexadec-9-enoylglycerol  (cytosol)
   Genes: BME_RS04135

55. Phosphatidylserine syntase (n-C16:1), EC 2.7.8.8
   L-Serine + CDP-1,2-dihexadec-9-enoylglycerol -> CMP + 2 H+ + phosphatidylserine dihexadec-9-enoyl  (cytosol)
   Genes: pssA [BME_RS07440]

56. Phosphatidylserine decarboxylase (n-C16:1), EC 4.1.1.65
   2 H+ + phosphatidylserine dihexadec-9-enoyl <-> CO2 + phosphatidylethanolamine dihexadec-9enoyl  (cytosol)
   Genes: BME_RS07445

57. Phosphatidylglycerol synthase (n-C16:1), EC 2.7.8.5
   Glycerol-3-phosphate + CDP-1,2-dihexadec-9-enoylglycerol <-> CMP + Phosphatidylglycerophosphate dihexadec-9-enoyl  (cytosol)
   Genes: pgsA [BME_RS06305]

58. phosphatidylglycerol phosphate phosphatase (n-C16:1), EC 3.1.3.27
   H2O + Phosphatidylglycerophosphate dihexadec-9-enoyl -> Phosphate + H+ + Phosphatidylglycerol dihexadec-9-enoyl  (cytosol)
   Genes: lpxE [BME_RS06095] and BME_RS15560

59. diacylglycerol kinase (n-C16:1), EC 2.7.1.107
   ATP + 1,2-Diacyl-sn-glycerol dihexadec-9-enoyl <-> ADP + 1,2-dihexadec-9-enoyl-sn-glycerol 3-phosphate  (cytosol)
   Genes: BME_RS04835

60. Lysophospholipase L1 (2-acylglycerophosphotidate, n-C16:1) (periplasm), EC 3.1.1.5
   H2O + 1-hexadec-9-enoyl-sn-glycerol 3-phosphate <-> 2 H+ + Glycerol-3-phosphate + hexadecenoate  (cytosol)
   Genes: BME_RS02760 or BME_RS10410

61. glycerol-3-phosphate acyltransferase (C16:0), EC 2.3.1.15
   2 H+ + Glycerol-3-phosphate + Palmitoyl-ACP -> ACP + 1-hexadecanoyl-sn-glycerol 3-phosphate  (cytosol)
   Genes: plsY [BME_RS13465] and plsX [BME_RS05945]

62. 1-hexadecanoyl-sn-glycerol 3-phosphate O-acyltransferase (n-C16:0), EC 2.3.1.51
   H+ + Palmitoyl-ACP + 1-hexadecanoyl-sn-glycerol 3-phosphate -> ACP + 1,2-dihexadecanoyl-sn-glycerol 3-phosphate  (cytosol)
   Genes: olsA [BME_RS09790] and BME_RS00335

63. diacylglycerol kinase (n-C16:0), EC 2.7.1.107
   ATP + 1,2-Diacyl-sn-glycerol dihexadecanoyl <-> ADP + 1,2-dihexadecanoyl-sn-glycerol 3-phosphate  (cytosol)
   Genes: BME_RS04835

64. CDP-diacylglycerol synthetase (n-C16:0), EC 2.7.7.41
   CTP + 1,2-dihexadecanoyl-sn-glycerol 3-phosphate <-> PPi + H+ + CDP-1,2-dihexadecanoylglycerol  (cytosol)
   Genes: BME_RS04135

65. Phosphatidylserine syntase (n-C16:0), EC 2.7.8.8
   L-Serine + CDP-1,2-dihexadecanoylglycerol -> CMP + 2 H+ + phosphatidylserine dihexadecanoyl  (cytosol)
   Genes: pssA [BME_RS07440]

66. Phosphatidylserine decarboxylase (n-C16:0), EC 4.1.1.65
   2 H+ + phosphatidylserine dihexadecanoyl <-> CO2 + phosphatidylethanolamine dihexadecanoyl  (cytosol)
   Genes: BME_RS07445

67. Lysophospholipase L1 (2-acylglycerophosphoglycerol, n-C16:1) (periplasm), EC 3.1.1.5
   H2O + 1-Acyl-sn-glycero-3-phosphoglycerol hexadec-9-enoyl <-> H+ + Glycerophosphoglycerol + hexadecenoate  (cytosol)
   Genes: BME_RS02760 or BME_RS10410

68. Glycerophosphodiester phosphodiesterase (Glycerophosphoglycerol), EC 3.1.4.46
   H2O + Glycerophosphoglycerol -> H+ + Glycerol-3-phosphate + Glycerol  (cytosol)
   Genes: BME_RS04090

69. Lysophospholipase L2 (2-acylglycerophosphoglycerol, n-C12:0), EC 3.1.1.5
   H2O + 2-Acyl-sn-glycero-3-phosphoglycerol dodecanoyl <-> H+ + ddca + Glycerophosphoglycerol  (cytosol)
   Genes: BME_RS02760 or BME_RS10410

70. Lysophospholipase L1 (2-acylglycerophosphoethanolamine, n-C12:0) (periplasm), EC 3.1.1.5
   H2O + 1-Acyl-sn-glycero-3-phosphoethanolamine dodecanoyl <-> H+ + Glycerophosphoethanolamine + ddca  (cytosol)
   Genes: BME_RS02760 or BME_RS10410

71. Lysophospholipase L2 (2-acylglycerophosphoethanolamine, n-C18:1), EC 3.1.1.5
   H2O + 2-Acyl-sn-glycero-3-phosphoethanolamine octadec-11-enoyl <-> H+ + Glycerophosphoethanolamine + octadecenoate  (cytosol)
   Genes: BME_RS02760 or BME_RS10410

72. Lysophospholipase L2 (2-acylglycerophosphoethanolamine, n-C14:0), EC 3.1.1.5
   H2O + 2-Acyl-sn-glycero-3-phosphoethanolamine tetradecanoyl <-> H+ + Glycerophosphoethanolamine + Myristic acid  (cytosol)
   Genes: BME_RS02760 or BME_RS10410

73. Lysophospholipase L2 (2-acylglycerophosphoethanolamine, n-C18:0), EC 3.1.1.5
   H2O + 2-Acyl-sn-glycero-3-phosphoethanolamine (n-C18:0) <-> H+ + Glycerophosphoethanolamine + ocdca  (cytosol)
   Genes: BME_RS02760 or BME_RS10410

74. Lysophospholipase L1 (2-acylglycerophosphoethanolamine, n-C14:0) (periplasm), EC 3.1.1.5
   H2O + 1-Acyl-sn-glycero-3-phosphoethanolamine tetradecanoyl <-> H+ + Glycerophosphoethanolamine + Myristic acid  (cytosol)
   Genes: BME_RS02760 or BME_RS10410

75. sn-Glycero-3-phosphoethanolamine glycerophosphohydrolase, EC 3.1.4.2, 3.1.4.46
   H2O + Glycerophosphoethanolamine -> H+ + Glycerol-3-phosphate + Aminoethanol  (cytosol)
   Genes: BME_RS04090

76. Lysophospholipase L1 (2-acylglycerophosphoethanolamine, n-C16:0) (periplasm), EC 3.1.1.5
   H2O + 1-Acyl-sn-glycero-3-phosphoethanolamine hexadecanoyl <-> H+ + Palmitate + Glycerophosphoethanolamine  (cytosol)
   Genes: BME_RS02760 or BME_RS10410

77. Lysophospholipase L1 (2-acylglycerophosphoglycerol, n-C16:0) (periplasm), EC 3.1.1.5
   H2O + 1-Acyl-sn-glycero-3-phosphoglycerol hexadecanoyl <-> H+ + Palmitate + Glycerophosphoglycerol  (cytosol)
   Genes: BME_RS02760 or BME_RS10410

78. Lysophospholipase L2 (2-acylglycerophosphoglycerol, n-C16:0), EC 3.1.1.5
   H2O + 2-Acyl-sn-glycero-3-phosphoglycerol hexadecanoyl <-> H+ + Palmitate + Glycerophosphoglycerol  (cytosol)
   Genes: BME_RS02760 or BME_RS10410

79. Lysophospholipase L1 (2-acylglycerophosphoglycerol, n-C18:0) (periplasm), EC 3.1.1.5
   H2O + 1-Acyl-sn-glycero-3-phosphoglycerol octadecanoyl <-> H+ + ocdca + Glycerophosphoglycerol  (cytosol)
   Genes: BME_RS02760 or BME_RS10410

80. Lysophospholipase L2 (2-acylglycerophosphoglycerol, n-C18:0), EC 3.1.1.5
   H2O + 2-Acyl-sn-glycero-3-phosphoglycerol octadecanoyl <-> H+ + ocdca + Glycerophosphoglycerol  (cytosol)
   Genes: BME_RS02760 or BME_RS10410

81. Lysophospholipase L1 (2-acylglycerophosphoglycerol, n-C14:1) (periplasm), EC 3.1.1.5
   H2O + 1-Acyl-sn-glycero-3-phosphoglycerol tetradec-7-enoyl <-> H+ + Glycerophosphoglycerol + tetradecenoate  (cytosol)
   Genes: BME_RS02760 or BME_RS10410

82. Lysophospholipase L2 (2-acylglycerophosphoglycerol, n-C14:0), EC 3.1.1.5
   H2O + 2-Acyl-sn-glycero-3-phosphoglycerol tetradecanoyl <-> H+ + Glycerophosphoglycerol + Myristic acid  (cytosol)
   Genes: BME_RS02760 or BME_RS10410

83. Lysophospholipase L2 (2-acylglycerophosphoglycerol, n-C18:1), EC 3.1.1.5
   H2O + 2-Acyl-sn-glycero-3-phosphoglycerol octadec-11-enoyl <-> H+ + Glycerophosphoglycerol + octadecenoate  (cytosol)
   Genes: BME_RS02760 or BME_RS10410

84. Lysophospholipase L1 (2-acylglycerophosphoglycerol, n-C12:0) (periplasm), EC 3.1.1.5
   H2O + 1-Acyl-sn-glycero-3-phosphoglycerol dodecanoyl <-> H+ + ddca + Glycerophosphoglycerol  (cytosol)
   Genes: BME_RS02760 or BME_RS10410

85. Lysophospholipase L1 (2-acylglycerophosphoglycerol, n-C14:0) (periplasm), EC 3.1.1.5
   H2O + 1-Acyl-sn-glycero-3-phosphoglycerol tetradecanoyl <-> H+ + Glycerophosphoglycerol + Myristic acid  (cytosol)
   Genes: BME_RS02760 or BME_RS10410

86. Lysophospholipase L1 (2-acylglycerophosphoglycerol, n-C18:1) (periplasm), EC 3.1.1.5
   H2O + 1-Acyl-sn-glycero-3-phosphoglycerol octadec-11-enoyl <-> H+ + Glycerophosphoglycerol + octadecenoate  (cytosol)
   Genes: BME_RS02760 or BME_RS10410

87. Lysophospholipase L2 (2-acylglycerophosphoglycerol, n-C16:1), EC 3.1.1.5
   H2O + 2-Acyl-sn-glycero-3-phosphoglycerol hexadec-9-enoyl <-> H+ + Glycerophosphoglycerol + hexadecenoate  (cytosol)
   Genes: BME_RS02760 or BME_RS10410

88. Lysophospholipase L2 (2-acylglycerophosphoethanolamine, n-C16:1), EC 3.1.1.5
   H2O + 2-Acyl-sn-glycero-3-phosphoethanolamine hexadec-9-enoyl <-> H+ + Glycerophosphoethanolamine + hexadecenoate  (cytosol)
   Genes: BME_RS02760 or BME_RS10410

89. Lysophospholipase L1 (2-acylglycerophosphoethanolamine, n-C14:1) (periplasm), EC 3.1.1.5
   H2O + 1-Acyl-sn-glycero-3-phosphoethanolamine tetradec-7-enoyl <-> H+ + Glycerophosphoethanolamine + tetradecenoate  (cytosol)
   Genes: BME_RS02760 or BME_RS10410

90. 1-tetradec-7-enoyl-sn-glycerol 3-phosphate O-acyltransferase (n-C14:1), EC 2.3.1.51
   H+ + Tetradecenoyl-ACP + 1-tetradec-7-enoyl-sn-glycerol 3-phosphate -> ACP + 1,2-ditetradec-7-enoyl-sn-glycerol 3-phosphate  (cytosol)
   Genes: olsA [BME_RS09790] and BME_RS00335

91. diacylglycerol kinase (n-C14:1), EC 2.7.1.107
   ATP + 1,2-Diacyl-sn-glycerol ditetradec-7-enoyl <-> ADP + 1,2-ditetradec-7-enoyl-sn-glycerol 3-phosphate  (cytosol)
   Genes: BME_RS04835

92. CDP-diacylglycerol synthetase (n-C14:1), EC 2.7.7.41
   CTP + 1,2-ditetradec-7-enoyl-sn-glycerol 3-phosphate <-> PPi + H+ + CDP-1,2-ditetradec-7-enoylglycerol  (cytosol)
   Genes: BME_RS04135

93. Phosphatidylserine syntase (n-C14:1), EC 2.7.8.8
   L-Serine + CDP-1,2-ditetradec-7-enoylglycerol -> CMP + 2 H+ + phosphatidylserine ditetradec-7-enoyl  (cytosol)
   Genes: pssA [BME_RS07440]

94. Phosphatidylserine decarboxylase (n-C14:1), EC 4.1.1.65
   2 H+ + phosphatidylserine ditetradec-7-enoyl <-> CO2 + phosphatidylethanolamine ditetradec-7-enoyl  (cytosol)
   Genes: BME_RS07445

95. 1-octadecanoyl-sn-glycerol 3-phosphate O-acyltransferase (n-C18:0), EC 2.3.1.51
   2 H+ + Octadecanoyl-ACP + 1-octadecanoyl-sn-glycerol 3-phosphate -> ACP + 1,2-dioctadecanoyl-sn-glycerol 3-phosphate  (cytosol)
   Genes: olsA [BME_RS09790] and BME_RS00335

96. CDP-diacylglycerol synthetase (n-C18:0), EC 2.7.7.41
   CTP + 1,2-dioctadecanoyl-sn-glycerol 3-phosphate <-> PPi + H+ + CDP-1,2-dioctadecanoylglycerol  (cytosol)
   Genes: BME_RS04135

97. Phosphatidylserine syntase (n-C18:0), EC 2.7.8.8
   L-Serine + CDP-1,2-dioctadecanoylglycerol -> CMP + 2 H+ + phosphatidylserine dioctadecanoyl  (cytosol)
   Genes: pssA [BME_RS07440]

98. Phosphatidylserine decarboxylase (n-C18:0), EC 4.1.1.65
   2 H+ + phosphatidylserine dioctadecanoyl <-> CO2 + phosphatidylethanolamine dioctadecanoyl  (cytosol)
   Genes: BME_RS07445

99. diacylglycerol kinase (n-C18:0), EC 2.7.1.107
   ATP + 1,2-Diacyl-sn-glycerol dioctadecanoyl <-> ADP + 1,2-dioctadecanoyl-sn-glycerol 3-phosphate  (cytosol)
   Genes: BME_RS04835

100. sn-Glycero-3-phosphocholine glycerophosphohydrolase, EC 3.1.4.2, 3.1.4.46
   H2O + Glycerophosphocholine -> H+ + Glycerol-3-phosphate + Choline  (cytosol)
   Genes: BME_RS04090

101. Lysophospholipase L2 (2-acylglycerophosphoglycerol, n-C14:1), EC 3.1.1.5
   H2O + 2-Acyl-sn-glycero-3-phosphoglycerol tetradec-7-enoyl -> H+ + Glycerophosphoglycerol + tetradecenoate  (cytosol)
   Genes: BME_RS02760 or BME_RS10410

102. Lysophospholipase L2 (2-acylglycerophosphoethanolamine, n-C14:1), EC 3.1.1.5
   H2O + 2-Acyl-sn-glycero-3-phosphoethanolamine tetradec-7-enoyl -> H+ + Glycerophosphoethanolamine + tetradecenoate  (cytosol)
   Genes: BME_RS02760 or BME_RS10410

103. Lysophospholipase L1 (2-acylglycerophosphoethanolamine, n-C18:0) (periplasm), EC 3.1.1.5
   H2O + H+ + L-2-Lysophosphatidylethanolamine -> Glycerophosphoethanolamine + ocdca  (cytosol)
   Genes: BME_RS02760 or BME_RS10410

104. Lysophospholipase L2 (2-acylglycerophosphotidate, n-C14:1), EC 3.1.1.5
   H2O + 2-tetradec-7-enoyl-sn-glycerol 3-phosphate -> 2 H+ + Glycerol-3-phosphate + tetradecenoate  (cytosol)
   Genes: BME_RS02760 or BME_RS10410

Genes: BME_RS02760, BME_RS10410, olsA, BME_RS00335, BME_RS04835, BME_RS04135, pssA, BME_RS04090, BME_RS07445, lpxE, BME_RS15560, BME_RS00825, plsY, plsX, pgsA, glpD